Fatty acid elongation in Propionibacterium acidifaciens
Subsystem of 556499.3 (emmamglass/ProbioticsAndWomensHealth), a genome-scale metabolic model of Propionibacterium acidifaciens. It holds 8 reactions and 4 genes.
The model file names no subsystems; reactions are grouped by the subsystem or pathway that their identifiers have in BiGG, VMH, KEGG or MetaCyc, so a group may be only a fragment of its pathway.
Gene identifiers with a prefix, such as dex:HWD60_13890, appear to be sequence matches in KEGG and can belong to other species.

- (S)-Hydroxyoctanoyl-CoA <=> (2E)-Octenoyl-CoA + H2O in the cytosol. Enoyl-Coa Hydratase (C8:0) (EC 4.2.1.17, 4.2.1.74), encoded by dex:HWD60_13890 or pacd:EGX94_04005 or pacd:EGX94_10675.
- (S)-Hydroxyhexanoyl-CoA <=> H2O + (2E)-Hexenoyl-CoA in the cytosol. Enoyl-Coa Hydratase (C6:0) (EC 4.2.1.-, 4.2.1.17, 4.2.1.74), encoded by dex:HWD60_13890 or pacd:EGX94_04005 or pacd:EGX94_10675.
- (S)-3-Hydroxytetradecanoyl-CoA <=> (2E)-Tetradecenoyl-CoA + H2O in the cytosol. Enoyl-Coa Hydratase (C14:0) (EC 4.2.1.17, 4.2.1.74), encoded by dex:HWD60_13890 or pacd:EGX94_04005 or pacd:EGX94_10675.
- (S)-3-Hydroxydodecanoyl-CoA <=> (2E)-Dodecenoyl-CoA + H2O in the cytosol. Enoyl-Coa Hydratase (C12:0) (EC 4.2.1.17, 4.2.1.74), encoded by dex:HWD60_13890 or pacd:EGX94_04005 or pacd:EGX94_10675.
- (S)-Hydroxydecanoyl-CoA <=> (2E)-Decenoyl-CoA + H2O in the cytosol. Enoyl-Coa Hydratase (C10:0) (EC 4.2.1.17, 4.2.1.74), encoded by dex:HWD60_13890 or pacd:EGX94_04005 or pacd:EGX94_10675.
- (S)-3-Hydroxyacyl-CoA <=> trans-2-Enoyl-CoA + H2O in the cytosol. (3S)-3-Hydroxyacyl-CoA hydro-lyase (EC 4.2.1.-, 4.2.1.134, 4.2.1.17), encoded by dex:HWD60_13890.
- (S)-3-Hydroxyhexadecanoyl-CoA <=> (2E)-Hexadecenoyl-CoA + H2O in the cytosol. Enoyl-Coa Hydratase (C16:0) (EC 4.2.1.17, 4.2.1.74), encoded by dex:HWD60_13890 or pacd:EGX94_04005 or pacd:EGX94_10675.
- Acetyl-CoA + Butyryl-CoA <=> 3-Oxohexanoyl-CoA + CoA in the cytosol. Acetyl-Coa C-Acyltransferase, Putative / 3-Ketoacyl-Coa Thiolase, Putative (EC 2.3.1.16, 2.3.1.9), encoded by pacd:EGX94_06185.